A KEGG organism pathway
Organism: Clavispora lusitaniae ATCC 42720 (Eukaryotes > Fungi > Ascomycetes > Pichiomycetes)
The steps and any description are KEGG's general ones. This genome's genes are matched to them by orthology.

Genes:
  CLUG_01293: hypothetical protein [K12811; EC 5.6.2.7]
  CLUG_00273: hypothetical protein [K12812; EC 5.6.2.7]
  CLUG_00721: hypothetical protein [K12814; EC 5.6.2.6]
  CLUG_05197: hypothetical protein [K12815; EC 5.6.2.6]
  CLUG_03082: hypothetical protein [K12817]
  CLUG_04890: hypothetical protein [K12818; EC 5.6.2.6]
  CLUG_01289: hypothetical protein [K12819]
  CLUG_02803: pre-mRNA splicing factor RNA helicase PRP43 [K12820; EC 5.6.2.6]
  CLUG_00365: hypothetical protein [K11086]
  CLUG_03474: hypothetical protein [K11087]
  CLUG_04549: hypothetical protein [K11096]
  CLUG_01270: hypothetical protein [K11088]
  CLUG_01570: hypothetical protein [K11097]
  CLUG_05171: hypothetical protein [K11098]
  CLUG_04591: hypothetical protein [K11093]
  CLUG_01627: hypothetical protein [K11095]
  CLUG_03036: hypothetical protein [K12821]
  CLUG_02232: hypothetical protein [K12823; EC 5.6.2.7]
  CLUG_02313: hypothetical protein [K11092]
  CLUG_05304: hypothetical protein [K11094]
  CLUG_03854: hypothetical protein [K11094]
  CLUG_04337: hypothetical protein [K12825]
  CLUG_01283: hypothetical protein [K12826]
  CLUG_02377: hypothetical protein [K12827]
  CLUG_01851: hypothetical protein [K12828]
  CLUG_05781: hypothetical protein [K12829]
  CLUG_01332: hypothetical protein [K12830]
  CLUG_05830: hypothetical protein [K12831]
  CLUG_01694: hypothetical protein [K12832]
  CLUG_04155: hypothetical protein [K12833]
  CLUG_01610: hypothetical protein [K12834]
  CLUG_02737: hypothetical protein [K12836]
  CLUG_04527: hypothetical protein [K12837]
  CLUG_01514: hypothetical protein [K12622]
  CLUG_03652: hypothetical protein [K12623]
  CLUG_01592: hypothetical protein [K12843]
  CLUG_00775: hypothetical protein [K12662]
  CLUG_02056: hypothetical protein [K12844]
  CLUG_05499: hypothetical protein [K12845]
  CLUG_05331: hypothetical protein [K11984]
  CLUG_00128: hypothetical protein [K12848]
  CLUG_03844: hypothetical protein [K12851]
  CLUG_02607: hypothetical protein [K12852]
  CLUG_03222: hypothetical protein [K12855]
  CLUG_01010: hypothetical protein [K12856]
  CLUG_04075: hypothetical protein [K12858; EC 5.6.2.7]
  CLUG_01313: hypothetical protein [K12859]
  CLUG_00213: hypothetical protein [K10599; EC 2.3.2.27]
  CLUG_01728: hypothetical protein [K12860]
  CLUG_02950: hypothetical protein [K12862]
  CLUG_04684: hypothetical protein [K12863]
  CLUG_02821: heat shock protein SSB1 [K03283]
  CLUG_01400: heat shock 70 kDa protein [K03283]
  CLUG_03234: heat shock protein SSA1 [K03283]
  CLUG_03801: hypothetical protein [K06063]
  CLUG_05289: hypothetical protein [K12867]
  CLUG_04021: hypothetical protein [K12868]
  CLUG_02777: hypothetical protein [K12869]
  CLUG_01660: hypothetical protein [K12870]
  CLUG_04870: hypothetical protein [K12872]
  CLUG_00243: hypothetical protein [K12873]
  CLUG_02434: similar to ATP-dependent RNA helicase [K13025; EC 5.6.2.7]
  CLUG_04517: hypothetical protein [K12879]
  CLUG_00867: hypothetical protein [K12880]
  CLUG_01127: hypothetical protein [K12882]
  CLUG_00492: hypothetical protein [K12883]

Name of this pathway: Spliceosome - Clavispora lusitaniae ATCC 42720
KEGG pathway clu03040
Class: Genetic Information Processing > Transcription
